Path2Models BMID000000141563: Cyanoamino acid metabolism
Organism: Rhodospirillum centenum (strain ATCC 51521 / SW)
7 reactions and 14 genes.
The model assigns no subsystems; reactions are grouped by the KEGG pathway of their KEGG reaction, so a group may be only a fragment of its pathway. Arrows are two-way because the pipeline did not curate directions.

- (6R)-5,10-methylenetetrahydrofolate + H2O + glycine <=> L-serine + (6S)-5,6,7,8-tetrahydrofolate in the intracellular. 5,10-Methylenetetrahydrofolate:glycine hydroxymethyltransferase (EC 2.1.2.1), encoded by RC1_1342 or RC1_3656 or MetaCyc_GHCM_1323_MONOMER. KEGG R00945.
- H2O + gamma-Glutamyl-beta-cyanoalanine <=> H(+) + 3-cyano-L-alaninate + L-glutamate in the intracellular. (5-Glutamyl)-peptide:amino-acid 5-glutamyltransferase (EC 2.3.2.2), encoded by RC1_2162 or RC1_3131. KEGG R03970.
- H2O + gamma-glutamyl-beta-aminopropiononitrile <=> β-aminopropionitrile + L-glutamate in the intracellular. gamma-Glutamyl-beta-aminopropiononitrile amidohydrolase (EC 2.3.2.2), encoded by RC1_2162 or RC1_3131. KEGG R03971.
- H2O + linamarin <=> beta-D-glucose + 2-hydroxy-2-methylpropanenitrile in the intracellular. RXN-5341.c (EC 3.2.1.21), encoded by MetaCyc_GHCM_1011_MONOMER. KEGG R10040.
- beta-D-glucose + (2R)-2-hydroxy-2-methylbutanenitrile <=> lotaustralin + H2O in the intracellular. RXN-9674.c (EC 3.2.1.21), encoded by MetaCyc_GHCM_1011_MONOMER. KEGG R10039.
- H(+) + diphosphate(3-) + AMP + L-asparagine zwitterion <=> NH4(+) + ATP + L-aspartate(1-) in the intracellular. L-aspartate:ammonia ligase (AMP-forming) (EC 6.3.1.1, 6.3.5.4), encoded by RC1_3544 or RC1_3781 or RC1_4027 or MetaCyc_GHCM_3520_MONOMER or MetaCyc_GHCM_3756_MONOMER or MetaCyc_GHCM_4002_MONOMER. KEGG R00483.
- NH4(+) + L-aspartate(1-) <=> L-asparagine zwitterion + H2O in the intracellular. L-Asparagine amidohydrolase (EC 3.5.1.1, 3.5.1.38, 3.5.5.4), encoded by RC1_3544 or RC1_3781 or RC1_4027 or MetaCyc_GHCM_2719_MONOMER or MetaCyc_GHCM_1403_MONOMER. KEGG R00485.

Genes: RC1_1342, RC1_3656, MetaCyc_GHCM_1323_MONOMER, RC1_2162, RC1_3131, RC1_3544, RC1_3781, RC1_4027, MetaCyc_GHCM_3520_MONOMER, MetaCyc_GHCM_3756_MONOMER, MetaCyc_GHCM_4002_MONOMER, MetaCyc_GHCM_2719_MONOMER, MetaCyc_GHCM_1403_MONOMER, MetaCyc_GHCM_1011_MONOMER